Glutathione metabolism in Escherichia coli O7:K1 str. CE10
Subsystem of Path2Models BMID000000142490, a genome-scale metabolic model of Escherichia coli O7:K1 str. CE10. It holds 19 reactions and 18 genes.
The model assigns no subsystems; reactions are grouped by the KEGG pathway of their KEGG reaction, so a group may be only a fragment of its pathway. Arrows are two-way because the pipeline did not curate directions.

- H(+) + 6-O-phosphono-D-glucono-1,5-lactone + NADPH <=> NADP(+) + beta-D-glucose 6-phosphate(2-) in the intracellular. D-glucose-6-phosphate:NADP+ 1-oxidoreductase (EC 1.1.1.49), encoded by CE10_2137.
- CO(2) + D-ribulose 5-phosphate(2-) + NADPH <=> 6-phosphonatooxy-D-gluconate + NADP(+) in the intracellular. 6-phospho-D-gluconate:NADP+ 2-oxidoreductase (decarboxylating) (EC 1.1.1.-, 1.1.1.44), encoded by CE10_2345.
- CO(2) + 2-oxoglutarate + NADPH <=> NADP(+) + isocitrate(3-) in the intracellular. Isocitrate:NADP+ oxidoreductase (decarboxylating) (EC 1.1.1.42), encoded by CE10_1241.
- H(+) + glutathione disulfide(2-) + NADPH <=> NADP(+) + 2 glutathione in the intracellular. glutathione:NADP+ oxidoreductase (EC 1.6.4.2, 1.8.1.7), encoded by CE10_4031.
- hydrogen peroxide + 2 glutathione <=> glutathione disulfide(2-) + 2 H2O in the intracellular. glutathione:hydrogen-peroxide oxidoreductase (EC 1.11.1.9), encoded by CE10_1990.
- H(+) + glutathione + ADP + phosphate <=> glycine + ATP + L-gamma-glutamyl-L-cysteinate(1-) in the intracellular. gamma-L-glutamyl-L-cysteine:glycine ligase (ADP-forming) (EC 6.3.2.3), encoded by CE10_3389.
- H(+) + L-gamma-glutamyl-L-cysteinate(1-) + ADP + phosphate <=> ATP + L-cysteine zwitterion + L-glutamate in the intracellular. L-glutamate:L-cysteine gamma-ligase (ADP-forming) (EC 6.3.2.2), encoded by CE10_3110.
- H2O + L-cysteinylglycine <=> glycine + L-cysteine zwitterion in the intracellular. L-cysteinylglycine dipeptidase (EC 3.4.11.1, 3.4.11.2, 3.4.11.23, 3.4.13.-, 3.4.13.18, 3.4.13.3), encoded by CE10_0960 or CE10_5005 or CE10_2954 or CE10_0238.
- H2O + R-S-Cysteinylglycine <=> S-alkyl-L-cysteine + glycine in the intracellular. R04951 (EC 3.4.11.1, 3.4.11.2, 3.4.11.23, 3.4.13.-), encoded by CE10_0960 or CE10_5005 or CE10_2954 or CE10_0238.
- H2O + R-S-Glutathione <=> H(+) + R-S-Cysteinylglycine + L-glutamate in the intracellular. (5-Glutamyl)-peptide:amino-acid 5-glutamyltransferase (EC 2.3.2.2), encoded by CE10_3968.
- H2O + glutathione <=> L-cysteinylglycine + L-glutamate in the intracellular. glutathione gamma-glutamylaminopeptidase (EC 2.3.2.2, 3.4.11.4, 3.4.19.13), encoded by CE10_3968.
- H(+) + an L-amino acid + glutathione <=> 5-L-glutamyl amino acid + L-cysteinylglycine in the intracellular. glutathione:L-amino-acid 5-glutamyltransferase (EC 2.3.2.2), encoded by CE10_3968.
- hexyl group + R-S-Glutathione <=> glutathione + RX in the intracellular. RX:glutathione R-transferase (EC 2.5.1.18), encoded by CE10_1908 or CE10_2685.
- H(+) + glutathionylspermidinium(2+) + ADP + phosphate <=> spermidine(3+) + ATP + glutathione in the intracellular. gamma-L-glutamyl-L-cysteinyl-glycine:spermidine ligase (ADP-forming) (EC 6.3.1.8, 6.3.1.9), encoded by CE10_3521.
- spermidine(3+) + glutathione <=> glutathionylspermidinium(2+) + H2O in the intracellular. gamma-L-glutamyl-L-cysteinyl-glycine:spermidine amidase (EC 3.5.1.-, 3.5.1.78), encoded by CE10_3521.
- H(+) + spermidine(3+) + 5'-S-methyl-5'-thioadenosine <=> putrescine + S-adenosylmethioninaminium in the intracellular. S-adenosylmethioninamine:putrescine 3-aminopropyltransferase (EC 2.5.1.16), encoded by CE10_0121.
- H(+) + 5'-S-methyl-5'-thioadenosine + spermine(4+) <=> spermidine(3+) + S-adenosylmethioninaminium in the intracellular. S-adenosylmethioninamine:spermidine 3-aminopropyltransferase (EC 2.5.1.16, 2.5.1.22), encoded by CE10_0121.
- H(+) + 5'-S-methyl-5'-thioadenosine + aminopropylcadaverine <=> S-adenosylmethioninaminium + cadaverine in the intracellular. S-adenosylmethioninamine:cadaverine 3-aminopropyltransferase (EC 2.5.1.16), encoded by CE10_0121.
- H(+) + L-ornithinium(1+) <=> putrescine + CO(2) in the intracellular. L-ornithine carboxy-lyase (putrescine-forming) (EC 4.1.1.17), encoded by CE10_0682 or CE10_3414.

Genes: CE10_2345, CE10_2137, CE10_0121, CE10_0682, CE10_3414, CE10_0960, CE10_5005, CE10_2954, CE10_0238, CE10_3968, CE10_1990, CE10_1241, CE10_3389, CE10_3110, CE10_1908, CE10_2685, CE10_3521, CE10_4031